Pentose phosphate pathway - Helicobacter pylori oki154
KEGG pathway hpye00030
Organism: Helicobacter pylori oki154 (Prokaryotes > Bacteria > Campylobacterota > Helicobacter)
Projected from a reference pathway through KEGG orthologs, so not all of it need apply to this organism.
Class: Metabolism > Carbohydrate metabolism

Pentose phosphate pathway, non-oxidative phase, fructose-6P => ribose-5P (module M00007, complete in this genome):
1. D-Fructose 6-phosphate + D-Glyceraldehyde 3-phosphate <=> D-Erythrose 4-phosphate + D-Xylulose 5-phosphate (R01067, EC 2.2.1.1). Catalysed by transketolase: HPOKI154_01905.
2. D-Erythrose 4-phosphate + D-Fructose 6-phosphate <=> Sedoheptulose 7-phosphate + D-Glyceraldehyde 3-phosphate. Sedoheptulose 7-phosphate + D-Glyceraldehyde 3-phosphate <=> D-Erythrose 4-phosphate + D-Fructose 6-phosphate (R08575, EC 2.2.1.2). Catalysed by transaldolase: HPOKI154_07480.
3. Sedoheptulose 7-phosphate + D-Glyceraldehyde 3-phosphate <=> D-Ribose 5-phosphate + D-Xylulose 5-phosphate (R01641, EC 2.2.1.1). Catalysed by transketolase: HPOKI154_01905.
4. D-Xylulose 5-phosphate <=> D-Ribulose 5-phosphate. D-Ribulose 5-phosphate <=> D-Xylulose 5-phosphate (R01529, EC 5.1.3.1). Catalysed by ribulose-phosphate 3-epimerase: HPOKI154_07765.
5. D-Ribulose 5-phosphate <=> D-Ribose 5-phosphate. D-Ribose 5-phosphate <=> D-Ribulose 5-phosphate (R01056, EC 5.3.1.6). Catalysed by ribose 5-phosphate isomerase B: HPOKI154_02945.

Entner-Doudoroff pathway, glucose-6P => glyceraldehyde-3P + pyruvate (module M00008, complete in this genome):
1. beta-D-Glucose 6-phosphate => D-Glucono-1,5-lactone 6-phosphate. beta-D-Glucose 6-phosphate + NADP+ <=> D-Glucono-1,5-lactone 6-phosphate + NADPH + H+ (R02736, EC 1.1.1.363, 1.1.1.49). Catalysed by glucose-6-phosphate 1-dehydrogenase: HPOKI154_05480.
2. D-Glucono-1,5-lactone 6-phosphate => 6-Phospho-D-gluconate. D-Glucono-1,5-lactone 6-phosphate + H2O <=> 6-Phospho-D-gluconate (R02035, EC 3.1.1.31). Catalysed by 6-phosphogluconolactonase: HPOKI154_05485.
3. 6-Phospho-D-gluconate => 2-Dehydro-3-deoxy-6-phospho-D-gluconate. 6-Phospho-D-gluconate <=> 2-Dehydro-3-deoxy-6-phospho-D-gluconate + H2O (R02036, EC 4.2.1.12). Catalysed by phosphogluconate dehydratase: HPOKI154_05475.
4. 2-Dehydro-3-deoxy-6-phospho-D-gluconate <=> D-Glyceraldehyde 3-phosphate + Pyruvate (R05605, EC 4.1.2.14). Catalysed by 2-dehydro-3-deoxyphosphogluconate aldolase / (4S)-4-hydroxy-2-oxoglutarate aldolase: HPOKI154_05470.

Pentose phosphate pathway (Pentose phosphate cycle) (module M00004, partly present):
1. beta-D-Glucose 6-phosphate => D-Glucono-1,5-lactone 6-phosphate. Reaction R02736 (HPOKI154_05480), as in step 1 of module M00008. Alternatively: beta-D-Glucose 6-phosphate + NAD+ <=> D-Glucono-1,5-lactone 6-phosphate + NADH + H+ (R10907, EC 1.1.1.363). Catalysed by glucose-6-phosphate 1-dehydrogenase: HPOKI154_05480.
2. D-Glucono-1,5-lactone 6-phosphate => 6-Phospho-D-gluconate. Reaction R02035 (HPOKI154_05485), as in step 2 of module M00008.
3. 6-Phospho-D-gluconate => D-Ribulose 5-phosphate. Reaction R01528 or R10221. No gene is listed for this step.
4. D-Ribulose 5-phosphate <=> D-Xylulose 5-phosphate. Reaction R01529 (HPOKI154_07765), as in step 4 of module M00007.
5. From the product of step 3: D-Ribulose 5-phosphate <=> D-Ribose 5-phosphate. Reaction R01056 (HPOKI154_02945), as in step 5 of module M00007.
6. D-Ribose 5-phosphate + D-Xylulose 5-phosphate <=> Sedoheptulose 7-phosphate + D-Glyceraldehyde 3-phosphate. Reaction R01641 (HPOKI154_01905), as in step 3 of module M00007.
7. Sedoheptulose 7-phosphate + D-Glyceraldehyde 3-phosphate <=> D-Erythrose 4-phosphate + D-Fructose 6-phosphate. Reaction R08575 (HPOKI154_07480), as in step 2 of module M00007.
8. D-Erythrose 4-phosphate + D-Xylulose 5-phosphate <=> D-Fructose 6-phosphate + D-Glyceraldehyde 3-phosphate. Reaction R01067 (HPOKI154_01905), as in step 1 of module M00007.
9. D-Fructose 6-phosphate <=> alpha-D-Glucose 6-phosphate. alpha-D-Glucose 6-phosphate <=> D-Fructose 6-phosphate (R13199, EC 5.3.1.9). Catalysed by glucose-6-phosphate isomerase: HPOKI154_05815.
10. alpha-D-Glucose 6-phosphate <=> beta-D-Glucose 6-phosphate (R02739, EC 5.3.1.9). Catalysed by glucose-6-phosphate isomerase: HPOKI154_05815.

Further reactions:
  D-Fructose 1,6-bisphosphate <=> D-Glyceraldehyde 3-phosphate. D-Fructose 1,6-bisphosphate <=> Glycerone phosphate + D-Glyceraldehyde 3-phosphate (R01068, EC 4.1.2.13). Catalysed by fructose-bisphosphate aldolase, class II: HPOKI154_00960.
  D-Ribose 5-phosphate <=> 5-Phospho-alpha-D-ribose 1-diphosphate. ATP + D-Ribose 5-phosphate <=> AMP + 5-Phospho-alpha-D-ribose 1-diphosphate (R01049, EC 2.7.6.1). Catalysed by ribose-phosphate pyrophosphokinase: HPOKI154_03765.
  D-Fructose 1,6-bisphosphate => D-Fructose 6-phosphate. D-Fructose 1,6-bisphosphate + H2O <=> D-Fructose 6-phosphate + Orthophosphate (R00762, EC 3.1.3.11). Catalysed by fructose-1,6-bisphosphatase I: HPOKI154_07770.
  alpha-D-Glucose 6-phosphate <=> beta-D-Fructose 6-phosphate (R02740, EC 5.3.1.9). Catalysed by glucose-6-phosphate isomerase: HPOKI154_05815.
  alpha-D-Ribose 1-phosphate <=> D-Ribose 5-phosphate (R01057, EC 5.4.2.2, 5.4.2.7). Catalysed by phosphopentomutase: HPOKI154_05900; phosphomannomutase / phosphoglucomutase: HPOKI154_06445.
  2-Deoxy-D-ribose 1-phosphate <=> 2-Deoxy-D-ribose 5-phosphate (R02749, EC 5.4.2.7). Catalysed by phosphopentomutase: HPOKI154_05900.

Modules complete in this genome:
  PRPP biosynthesis, ribose-5P => PRPP (M00005)
  Pentose phosphate pathway, non-oxidative phase, fructose-6P => ribose-5P (M00007)
  Entner-Doudoroff pathway, glucose-6P => glyceraldehyde-3P + pyruvate (M00008)
